Pentose and glucuronate interconversions in Streptococcus pneumoniae GA47388
Subsystem of AGORA2 Streptococcus pneumoniae GA47388, a genome-scale metabolic model of Streptococcus pneumoniae GA47388, version 2.01. It holds 6 reactions and 4 genes.

reaction | equation | compartment | EC | gene rule | PMID
L-arabinitol:NADP oxidoreductase | L-arabinitol + NADP+ ⇌ L-arabinose + H+ + NADPH | cytosol | 1.1.1.21 | SPAR96_RS10035 | -
L-arabinose isomerase | L-arabinose ⇌ L-Ribulose | cytosol | 5.3.1.4 | - | -
2-dehydro-3-deoxygluconokinase | 2-Dehydro-3-deoxy-D-gluconate + ATP → 2-Dehydro-3-deoxy-D-gluconate 6-phosphate + ADP + H+ | cytosol | 2.7.1.178, 2.7.1.45 | SPAR96_RS04845 | -
L-ribulose-5-phosphate 3-epimerase | L-Ribulose 5-phosphate ⇌ L-Xylulose 5-phosphate | cytosol | 5.1.3.22, 5.-.-.- | 760837.3.1924_38.peg | -
L-ribulose-phosphate 4-epimerase | L-Ribulose 5-phosphate ⇌ D-xylulose 5-phosphate(2-) | cytosol | 5.1.3.4 | SPAR96_RS13020 | -
xylose isomerase | aldehydo-D-xylose ⇌ D-xylulose | cytosol | 5.3.1.5 | - | -